A KEGG organism pathway
Organism: Agrobacterium sp. RAC06 (Prokaryotes > Bacteria > Alphaproteobacteria > Agrobacterium)
The steps and any description are KEGG's general ones. This genome's genes are matched to them by orthology.

## Reaction sequence 1 (genes listed for only part of it)
(1) L-Glutamate => 4-Aminobutanoate. Reaction R00261. No gene is listed for this step.
(2) 4-Aminobutanoate <=> Succinate semialdehyde. 4-Aminobutanoate + 2-Oxoglutarate <=> Succinate semialdehyde + L-Glutamate (R01648, EC 2.6.1.19). Catalysed by 4-aminobutyrate aminotransferase: gabT (BSY240_3450).
(3) Succinate semialdehyde => Succinate. Succinate semialdehyde + NAD+ + H2O <=> Succinate + NADH + H+ (R00713, EC 1.2.1.16). Catalysed by succinate-semialdehyde dehydrogenase / glutarate-semialdehyde dehydrogenase: BSY240_3449. Alternatively: Succinate semialdehyde + NADP+ + H2O <=> Succinate + NADPH + H+ (R00714, EC 1.2.1.16, 1.2.1.79). Catalysed by succinate-semialdehyde dehydrogenase / glutarate-semialdehyde dehydrogenase: BSY240_3449.

## Further reactions
- L-Glutamate <=> Ammonia + 2-Oxoglutarate. L-Glutamate + NAD+ + H2O <=> 2-Oxoglutarate + Ammonia + NADH + H+ (R00243, EC 1.4.1.2). Catalysed by glutamate dehydrogenase: BSY240_2891.
- L-Glutamate <=> Ammonia + 2-Oxoglutarate. L-Glutamate + NADP+ + H2O <=> 2-Oxoglutarate + Ammonia + NADPH + H+ (R00248, EC 1.4.1.13). Catalysed by glutamate synthase (NADPH) large chain: BSY240_3967; glutamate synthase (NADPH) small chain: gltD (BSY240_3969).
- L-Glutamine + 2-Oxoglutarate => L-Glutamate. 2 L-Glutamate + NADP+ <=> L-Glutamine + 2-Oxoglutarate + NADPH + H+ (R00114, EC 1.4.1.13). Catalysed by glutamate synthase (NADPH) large chain: BSY240_3967; glutamate synthase (NADPH) small chain: gltD.
- L-Glutamate => L-Glutamine. ATP + L-Glutamate + Ammonia <=> ADP + Orthophosphate + L-Glutamine (R00253, EC 6.3.1.2). Catalysed by glutamine synthetase: BSY240_1335, BSY240_163, BSY240_2048, BSY240_2084, glnT (BSY240_3620), BSY240_4213, glnA (BSY240_584).
- L-Glutamine => Ammonia + L-Glutamate. L-Glutamine + H2O <=> L-Glutamate + Ammonia (R00256, EC 3.5.1.2, 6.3.5.5). Catalysed by glutaminase: glsA (BSY240_391); carbamoyl-phosphate synthase large subunit: carB (BSY240_4417); carbamoyl-phosphate synthase small subunit: carA (BSY240_4429); phosphoribosylformylglycinamidine synthase subunit PurQ / glutaminase: purQ (BSY240_407).
- L-Glutamine => Carbamoyl phosphate. 2 ATP + L-Glutamine + HCO3- + H2O <=> 2 ADP + Orthophosphate + L-Glutamate + Carbamoyl phosphate (R00575, EC 6.3.5.5). Catalysed by carbamoyl-phosphate synthase large subunit: carB; carbamoyl-phosphate synthase small subunit: carA.
- L-Glutamine => D-Glucosamine 6-phosphate. L-Glutamine + D-Fructose 6-phosphate <=> L-Glutamate + D-Glucosamine 6-phosphate (R00768, EC 2.6.1.16). Catalysed by glutamine---fructose-6-phosphate transaminase (isomerizing): BSY240_3703, glmS (BSY240_573).
- L-Glutamine => 5-Phosphoribosylamine. 5-Phosphoribosylamine + Diphosphate + L-Glutamate <=> L-Glutamine + 5-Phospho-alpha-D-ribose 1-diphosphate + H2O (R01072, EC 2.4.2.14). Catalysed by amidophosphoribosyltransferase: purF (BSY240_1252).
- (S)-1-Pyrroline-5-carboxylate <=> L-Glutamate. (S)-1-Pyrroline-5-carboxylate + NAD+ + 2 H2O <=> L-Glutamate + NADH + H+ (R00707, EC 1.2.1.88). Catalysed by RHH-type transcriptional regulator, proline utilization regulon repressor / proline dehydrogenase / delta 1-pyrroline-5-carboxylate dehydrogenase: putA (BSY240_4270).
- (S)-1-Pyrroline-5-carboxylate <=> L-Glutamate. (S)-1-Pyrroline-5-carboxylate + NADP+ + 2 H2O <=> L-Glutamate + NADPH + H+ (R00708, EC 1.2.1.88). Catalysed by RHH-type transcriptional regulator, proline utilization regulon repressor / proline dehydrogenase / delta 1-pyrroline-5-carboxylate dehydrogenase: putA.
- Pyruvate => L-Alanine. L-Alanine + NAD+ + H2O <=> Pyruvate + Ammonia + NADH + H+ (R00396, EC 1.4.1.1). Catalysed by alanine dehydrogenase: ald (BSY240_905).
- L-Aspartate <=> Oxaloacetate. L-Aspartate + 2-Oxoglutarate <=> Oxaloacetate + L-Glutamate (R00355, EC 2.6.1.1). Catalysed by aspartate aminotransferase: BSY240_4392.
- L-Aspartate => Oxaloacetate. L-Aspartate + H2O + Oxygen <=> Oxaloacetate + Ammonia + Hydrogen peroxide (R00357, EC 1.4.3.16). Catalysed by L-aspartate oxidase: nadB (BSY240_1285).
- L-Asparagine => L-Aspartate. L-Asparagine + H2O <=> L-Aspartate + Ammonia (R00485, EC 3.5.1.1). Catalysed by L-asparaginase: BSY240_3149.
- L-Aspartate <=> D-Aspartate (R00491, EC 5.1.1.13). Catalysed by aspartate racemase: BSY240_274.
- L-Aspartate <=> L-Asparagine. ATP + L-Aspartate + L-Glutamine + H2O <=> AMP + Diphosphate + L-Asparagine + L-Glutamate (R00578, EC 6.3.5.4). Catalysed by asparagine synthase (glutamine-hydrolysing): asnB (BSY240_2593), asnB (BSY240_4569), asnB (BSY240_4583).
- L-Aspartate => N6-(1,2-Dicarboxyethyl)-AMP. GTP + IMP + L-Aspartate <=> GDP + Orthophosphate + N6-(1,2-Dicarboxyethyl)-AMP (R01135, EC 6.3.4.4). Catalysed by adenylosuccinate synthase: purA (BSY240_4098).
- N6-(1,2-Dicarboxyethyl)-AMP => Fumarate. N6-(1,2-Dicarboxyethyl)-AMP <=> Fumarate + AMP (R01083, EC 4.3.2.2). Catalysed by adenylosuccinate lyase: purB (BSY240_417).
- L-Aspartate => N-Carbamoyl-L-aspartate. Carbamoyl phosphate + L-Aspartate <=> Orthophosphate + N-Carbamoyl-L-aspartate (R01397, EC 2.1.3.2). Catalysed by aspartate carbamoyltransferase catalytic subunit: pyrB (BSY240_1060).
- L-Aspartate => N-(L-Arginino)succinate. ATP + L-Citrulline + L-Aspartate <=> AMP + Diphosphate + N-(L-Arginino)succinate (R01954, EC 6.3.4.5). Catalysed by argininosuccinate synthase: argG (BSY240_3087).
- N-(L-Arginino)succinate => Fumarate. N-(L-Arginino)succinate <=> Fumarate + L-Arginine (R01086, EC 4.3.2.1). Catalysed by argininosuccinate lyase: argH (BSY240_3212).

## Other genes on the map
- BSY240_4588: glutamine amidotransferase domain protein

Name of this pathway: Alanine, aspartate and glutamate metabolism - Agrobacterium sp. RAC06
KEGG pathway agc00250
Class: Metabolism > Amino acid metabolism
